SRR9206496.asm1 (Gibbons-Lab/2021_microbiome_course_data): Alternate Carbon Metabolism
Organism: an organism or community that the file does not name
138 reactions and 116 genes.
The model file names no subsystems; reactions are grouped by the subsystem or pathway that their identifiers have in BiGG, VMH, KEGG or MetaCyc, so a group may be only a fragment of its pathway.

reaction | equation | compartment | EC | gene rule | PMID
S-Propane-1,2-diol facilitated transport | (S)-Propane-1,2-diol [extracellular space] ⇌ (S)-Propane-1,2-diol [cytosol] | several | - | k141_126_166 | -
Lacaldehyde reductase (S-propane-1,2-diol forming) | H+ + L-Lactaldehyde + NADH ⇌ (S)-Propane-1,2-diol + NAD+ | cytosol | 1.1.1.77 | k141_128_214 or k141_96_82 | -
1,3-propanediol dehydrogenase | 3-Hydroxypropanal + H+ + NADPH ⇌ 1,3-Propanediol + NADP+ | cytosol | - | k141_130_1 | -
2-dehydro-D-gluconate reductase (NADH) | 2-Dehydro-D-gluconate + H+ + NADH → D-Gluconate + NAD+ | cytosol | - | k141_1_145 or k141_29_66 | -
5-keto-D-gluconate 5-reductase | D-Gluconate + NAD+ ⇌ 5-Dehydro-D-gluconate + H+ + NADH | cytosol | - | k141_70_36 | -
5-dehydro-D-gluconate reductase | 5-Dehydro-D-gluconate + H+ + NADPH → D-Gluconate + NADP+ | cytosol | 1.1.1.69 | k141_70_36 | -
Gluconokinase | ATP + D-Gluconate → 6-Phospho-D-gluconate + ADP + H+ | cytosol | 2.7.1.12 | k141_94_26 | -
L-idonate 5-dehydrogenase | 5-Dehydro-D-gluconate + H+ + NADH ⇌ L-Idonate + NAD+ | cytosol | 1.1.1.264, 1.1.1.366 | - | -
2-dehydro-D-gluconate reductase (NADPH) | 2-Dehydro-D-gluconate + H+ + NADPH → D-Gluconate + NADP+ | cytosol | 1.1.1.215 | k141_1_145 or k141_29_66 | -
Alpha-amylase | 1,4-alpha-D-glucan → Maltohexaose | cytosol | - | k141_140_10 | -
Amylomaltase (maltohexaose) | Maltose + Maltohexaose → D-Glucose + Maltoheptaose | cytosol | 2.4.1.25 | k141_47_211 | -
Xylose isomerase | D-Glucose ⇌ D-Fructose | cytosol | 5.3.1.5 | k141_158_91 | -
Hexokinase (D-fructose:ATP) | ATP + D-Fructose → ADP + D-Fructose 6-phosphate + H+ | cytosol | 2.7.1.1, 2.7.1.4 | k141_120_3 or k141_121_44 or k141_34_17 or k141_83_7 or k141_96_100 | -
Allulose 6-phosphate epimerase | Allulose 6-phosphate ⇌ D-Fructose 6-phosphate | cytosol | 5.1.3.- | - | -
D-fructose 6-phosphate phosphatase | D-Fructose 6-phosphate + H2O → D-Fructose + Phosphate | cytosol | - | k141_140_19 or k141_144_63 | -
Mannose-6-phosphate isomerase | D-Mannose 6-phosphate ⇌ D-Fructose 6-phosphate | cytosol | 5.3.1.8 | k141_121_22 or k141_32_23 or k141_79_15 or k141_91_23 | -
Maltodextrin glucosidase (maltoheptaose) | H2O + Maltoheptaose → D-Glucose + Maltohexaose | cytosol | 3.2.1.20 | k141_101_1 or k141_96_5 | -
Maltodextrin glucosidase (maltohexaose) | H2O + Maltohexaose → D-Glucose + Maltopentaose | cytosol | 3.2.1.20 | k141_101_1 or k141_96_5 | -
Amylomaltase (maltopentaose) | Maltose + Maltopentaose → D-Glucose + Maltohexaose | cytosol | 2.4.1.25 | k141_47_211 | -
Maltodextrin phosphorylase (maltohexaose) | Maltohexaose + Phosphate ⇌ D-Glucose 1-phosphate + Maltopentaose | cytosol | 2.4.1.1 | k141_9_8 | -
Maltodextrin phosphorylase (maltopentaose) | Maltopentaose + Phosphate ⇌ D-Glucose 1-phosphate + Maltotetraose | cytosol | 2.4.1.1 | k141_9_8 | -
Maltodextrin phosphorylase (maltoheptaose) | Maltoheptaose + Phosphate ⇌ D-Glucose 1-phosphate + Maltohexaose | cytosol | 2.4.1.1 | k141_9_8 | -
Phosphoglucomutase | D-Glucose 1-phosphate ⇌ D-Glucose 6-phosphate | cytosol | 5.4.2.2, 5.4.2.5, 5.4.2.8 | k141_117_23 or k141_159_292 or k141_1_172 or k141_56_115 | -
Maltooligosyltrehalose synthase (maltohexaose) | Maltohexaose → Maltotetraosyltrehalose | cytosol | - | - | -
Maltooligosyltrehalose trehalohydrolase (maltotetraosyltrehalose) | H2O + Maltotetraosyltrehalose → Maltotetraose + Trehalose | cytosol | - | k141_138_3 | -
Amylomaltase (maltotetraose) | Maltose + Maltotetraose → D-Glucose + Maltopentaose | cytosol | 2.4.1.25 | k141_47_211 | -
Maltodextrin glucosidase (maltopentaose) | H2O + Maltopentaose → D-Glucose + Maltotetraose | cytosol | 3.2.1.20, 3.2.1.74 | k141_101_1 or k141_96_5 | -
Maltodextrin glucosidase (maltotetraose) | H2O + Maltotetraose → D-Glucose + Maltotriose | cytosol | - | k141_101_1 or k141_46_2 or k141_96_5 | -
Amylomaltase (maltotriose) | Maltose + Maltotriose → D-Glucose + Maltotetraose | cytosol | 2.4.1.25 | k141_47_211 | -
Maltodextrin glucosidase (maltotriose) | H2O + Maltotriose → D-Glucose + Maltose | cytosol | 3.2.1.20 | k141_101_1 or k141_144_127 or k141_46_2 or k141_96_5 | -
Maltose trehalose isomerase | Trehalose ⇌ Maltose | cytosol | 5.4.99.16 | k141_46_2 or k141_96_5 | -
Maltooligosyltrehalose synthase (maltopentaose) | Maltopentaose → Maltotriosyltrehalose | cytosol | - | - | -
Maltooligosyltrehalose trehalohydrolase (maltotriosyltrehalose) | H2O + Maltotriosyltrehalose → Maltotriose + Trehalose | cytosol | - | k141_138_3 | -
Alpha-amylase (periplasm) | 1,4-alpha-D-glucan → Maltohexaose | periplasm | - | k141_96_5 | -
N-acetylmuramate 6-phosphate hydrolase | N-acetylmuramate 6-phosphate + H2O → N-Acetyl-D-glucosamine 6-phosphate + D-Lactate | cytosol | 4.2.1.126 | k141_126_133 | -
N-acetylglucosamine-6-phosphate deacetylase | N-Acetyl-D-glucosamine 6-phosphate + H2O → Acetate + D-Glucosamine 6-phosphate | cytosol | 3.5.1.25 | k141_50_132 or k141_96_111 | -
Glucosamine-6-phosphate deaminase | D-Glucosamine 6-phosphate + H2O → D-Fructose 6-phosphate + Ammonium | cytosol | 3.5.99.6 | k141_103_11 | -
N-acetylmannosamine 6-phosphate epimerase | N-Acetyl-D-mannosamine 6-phosphate ⇌ N-Acetyl-D-glucosamine 6-phosphate | cytosol | 5.1.3.9 | - | -
Alcohol dehydrogenase (methanol) | Methanol + NAD+ ⇌ Formaldehyde + H+ + NADH | cytosol | 1.1.1.244 | k141_128_214 or k141_159_11 or k141_96_82 | -
Alcohol dehydrogenase (glycerol) | D-Glyceraldehyde + H+ + NADH ⇌ Glycerol + NAD+ | cytosol | 1.1.1.21, 1.1.1.72 | k141_128_214 | -
Glycerol kinase | ATP + Glycerol → ADP + Glycerol 3-phosphate + H+ | cytosol | 2.7.1.30 | k141_42_12 or k141_94_26 | -
Glycerol-3-phosphate dehydrogenase (NADP) | Glycerol 3-phosphate + NADP+ ⇌ Dihydroxyacetone phosphate + H+ + NADPH | cytosol | 1.1.1.94 | k141_159_288 | -
Alkaline phosphatase | Dihydroxyacetone phosphate + H2O → Dihydroxyacetone + Phosphate | cytosol | 3.1.3.1, 3.1.3.2 | k141_18_2 or k141_81_20 | -
Dihydroxyacetone phosphotransferase | Dihydroxyacetone + Phosphoenolpyruvate → Dihydroxyacetone phosphate + Pyruvate | cytosol | 2.7.1.121 | k141_129_42 | -
L-fuculose 1-phosphate aldolase | L-Fuculose 1-phosphate ⇌ Dihydroxyacetone phosphate + L-Lactaldehyde | cytosol | 4.1.2.17 | k141_157_4 | -
Rhamnulose-1-phosphate aldolase | L-Rhamnulose 1-phosphate ⇌ Dihydroxyacetone phosphate + L-Lactaldehyde | cytosol | 4.1.2.19 | k141_128_210 or k141_128_213 | -
Tagatose-bisphosphate aldolase | D-Tagatose 1,6-biphosphate ⇌ Dihydroxyacetone phosphate + Glyceraldehyde 3-phosphate | cytosol | 4.1.2.40 | k141_138_32 | -
2-dehydro-3-deoxy-6-phosphogalactonate aldolase | 2-Dehydro-3-deoxy-D-galactonate 6-phosphate ⇌ Glyceraldehyde 3-phosphate + Pyruvate | cytosol | 4.1.2.21, 4.1.2.55 | - | -
Methylisocitrate lyase | Methylisocitrate ⇌ Pyruvate + Succinate | cytosol | 4.1.3.30 | k141_16_4 | -
3-oxoacid CoA-transferase (Succinyl-CoA: 3-methylbutanoate) | 3-Methylbutanoic acid + Succinyl-CoA ⇌ Isovaleryl-CoA + Succinate | cytosol | - | k141_101_79 | -
3-Methylbutanoyl-CoA:(acceptor) 2,3-oxidoreductase | FAD + Isovaleryl-CoA ⇌ 3-Methylbut-2-enoyl-CoA + FADH2 | cytosol | 1.3.8.4, 1.3.8.7, 1.3.99.10 | - | -
Propanoyl-CoA: succinate CoA-transferase | Propanoyl-CoA + Succinate → Propionate (n-C3:0) + Succinyl-CoA | cytosol | 2.8.3.1 | k141_101_79 | -
Acetate-CoA ligase (ADP-forming) | ATP + CoA + Propionate (n-C3:0) → ADP + Phosphate + Propanoyl-CoA | cytosol | 6.2.1.13 | k141_128_201 | -
2-methylcitrate synthase | H2O + Oxaloacetate + Propanoyl-CoA → 2-Methylcitrate + CoA + H+ | cytosol | 2.3.3.5 | k141_159_236 | -
2-methylcitrate dehydratase | 2-Methylcitrate → Cis-2-Methylaconitate + H2O | cytosol | 4.2.1.79 | - | -
2-methylisocitrate dehydratase | Cis-2-Methylaconitate + H2O ⇌ Methylisocitrate | cytosol | 4.2.1.99 | k141_159_238 | -
Phosphate acetyltransferase | Phosphate + Propanoyl-CoA → CoA + Propanoyl phosphate | cytosol | 2.3.1.222, 2.3.1.8 | k141_159_8 or k141_96_11 | -
Propionate kinase | ADP + Propanoyl phosphate ⇌ ATP + Propionate (n-C3:0) | cytosol | 2.7.2.15 | k141_96_10 | -
Methylmalonyl-CoA mutase | Succinyl-CoA → (S)-Methylmalonyl-CoA | cytosol | - | k141_159_255 | -
Methylmalonyl-CoA decarboxylase | H+ + (S)-Methylmalonyl-CoA → CO2 + Propanoyl-CoA | cytosol | 4.1.1.41, 4.1.1.9 | k141_138_27 | -
Methylmalonyl-CoA epimerase | (R)-Methylmalonyl-CoA ⇌ (S)-Methylmalonyl-CoA | cytosol | 5.1.99.1 | k141_138_26 | -
Methylmalonyl-CoA mutase | Succinyl-CoA → (R)-Methylmalonyl-CoA | cytosol | 5.4.99.2 | k141_159_255 or (k141_159_255 and k141_159_256) | -
Glycerol-3-phosphatase | Glycerol 3-phosphate + H2O → Glycerol + Phosphate | cytosol | 3.1.3.2, 3.1.3.21 | k141_140_19 | -
Alcohol dehydrogenase (butanol) | Butanol + NAD+ ⇌ Butanal + H+ + NADH | cytosol | 1.1.1.- | k141_128_214 | -
Aldehyde dehydrogenase (butanal, NAD) | Butanal + H2O + NAD+ → Butyrate (n-C4:0) + 2 H+ + NADH | cytosol | - | - | -
Aldehyde dehydrogenase (propanal, NADP) | H2O + NADP+ + Propanal → 2 H+ + NADPH + Propionate (n-C3:0) | cytosol | - | k141_130_1 | -
Allose kinase | D-Allose + ATP → ADP + D-Allose 6-phosphate + H+ | cytosol | 2.7.1.55 | k141_96_100 | -
Allose 6-phosphate isomerase | D-Allose 6-phosphate ⇌ Allulose 6-phosphate | cytosol | 5.3.1.6 | k141_35_63 | -
Altronate hydrolase | D-Altronate → 2-Dehydro-3-deoxy-D-gluconate + H2O | cytosol | 4.2.1.7 | k141_24_27 | -
2-dehydro-3-deoxygluconokinase | 2-Dehydro-3-deoxy-D-gluconate + ATP → 2-Dehydro-3-deoxy-D-gluconate 6-phosphate + ADP + H+ | cytosol | 2.7.1.178, 2.7.1.45 | k141_24_25 | -
N-acetyl-D-mannosamine kinase | N-Acetyl-D-mannosamine + ATP → N-Acetyl-D-mannosamine 6-phosphate + ADP + H+ | cytosol | 2.7.1.60 | k141_34_17 or k141_40_7 | -
L-fucose isomerase | D Arabinose ⇌ D-Ribulose | cytosol | 5.3.1.3 | k141_42_14 | -
L-arabinose isomerase | L-Arabinose ⇌ L-Ribulose | cytosol | 5.3.1.4, 5.3.1.5 | k141_157_3 | -
L-ribulokinase (L-ribulose) | ATP + L-Ribulose → ADP + H+ + L-Ribulose 5-phosphate | cytosol | 2.7.1.16 | k141_128_210 or k141_157_2 or k141_158_92 | -
L-ribulose-phosphate 4-epimerase | L-Ribulose 5-phosphate ⇌ D-Xylulose 5-phosphate | cytosol | 5.1.3.4 | k141_157_4 or k141_56_111 | -
3,5-cyclic-nucleotide phosphodiesterase | Cyclic diguanosine monophosphate + H2O → 5-Phosphoguanylyl(3->5)guanosine + H+ | cytosol | - | k141_120_6 or k141_27_27 or k141_29_173 or k141_29_38 or k141_73_6 | -
2,4-dihydroxyhept-2-ene-1,7-dioic acid aldolase | 2,4-Dihydroxyhept-2-enedioate → Pyruvate + Succinic semialdehyde | cytosol | 4.1.2.52 | - | -
2,5-diketo-D-gluconate reductase | 2,5-diketo-D-gluconate + H+ + NADPH → 2-Dehydro-L-gulonate + NADP+ | cytosol | - | k141_27_128 | -
2-Dehydro-L-gulonate reductase to gluconate (NADH) | 2-Dehydro-L-gulonate + H+ + NADH → D-Gluconate + NAD+ | cytosol | - | k141_1_145 | -
2-Dehydro-L-gulonate reductase to gluconate (NADPH) | 2-Dehydro-L-gulonate + H+ + NADPH → D-Gluconate + NADP+ | cytosol | - | k141_1_145 | -
2-dehydro-L-gulonate reductase (NADH) | 2-Dehydro-L-gulonate + H+ + NADH → L-Idonate + NAD+ | cytosol | - | k141_1_145 or k141_29_66 | -
2-dehydro-L-gulonate reductase (NADPH) | 2-Dehydro-L-gulonate + H+ + NADPH → L-Idonate + NADP+ | cytosol | - | k141_1_145 or k141_29_66 | -
2,5-diketo-D-gluconate reductase (NADH) | 2,5-diketo-D-gluconate + H+ + NADH → 5-Dehydro-D-gluconate + NAD+ | cytosol | - | k141_1_145 or k141_29_66 | -
2,5-diketo-D-gluconate reductase (NADPH) | 2,5-diketo-D-gluconate + H+ + NADPH → 5-Dehydro-D-gluconate + NADP+ | cytosol | 1.1.1.215 | k141_1_145 or k141_29_66 | -
Deoxyribokinase | ATP + Deoxyribose → 2-Deoxy-D-ribose 5-phosphate + ADP + H+ | cytosol | 2.7.1.15 | k141_121_44 or k141_121_45 | -
Deoxyribose-phosphate aldolase | 2-Deoxy-D-ribose 5-phosphate → Acetaldehyde + Glyceraldehyde 3-phosphate | cytosol | 4.1.2.4 | k141_70_4 or k141_94_24 | -
Aldehyde dehydrogenase (acetaldehyde, NADP) | Acetaldehyde + H2O + NADP+ → Acetate + 2 H+ + NADPH | cytosol | 1.2.1.-, 1.2.1.4, 1.2.1.5 | k141_130_1 or k141_27_77 or k141_31_28 | -
D(-)-tartrate dehydratase | D-tartrate → H2O + Oxaloacetate | cytosol | 4.2.1.81 | k141_47_103 | -
D-xylonate dehydratase | D-Xylonate ⇌ 2-dehydro-3-deoxy-D-arabinonate + H2O | cytosol | - | k141_159_244 | -
D-fructose 1-phosphate phosphatase | D-Fructose 1-phosphate + H2O → D-Fructose + Phosphate | cytosol | - | k141_140_19 or k141_144_63 | -
L-fucose isomerase | L-Fucose ⇌ L-fuculose | cytosol | 5.3.1.3 | k141_42_14 | -
L-fuculokinase | ATP + L-fuculose → ADP + L-Fuculose 1-phosphate + H+ | cytosol | 2.7.1.51 | - | -
Beta-fructofuranosidase | H2O + Sucrose 6-phosphate → D-Fructose + D-Glucose 6-phosphate | cytosol | 3.2.1.26 | k141_15_5 or k141_83_5 | -
Galactarate dehydratase | D-Galactarate → 5-Dehydro-4-deoxy-D-glucarate + H2O | cytosol | 4.2.1.42 | k141_24_27 | -
5-dehydro-4-deoxyglucarate aldolase | 5-Dehydro-4-deoxy-D-glucarate → 2-Hydroxy-3-oxopropanoate + Pyruvate | cytosol | 4.1.2.20 | - | -
Hydroxypyruvate isomerase | Hydroxypyruvate ⇌ 2-Hydroxy-3-oxopropanoate | cytosol | 5.3.1.22 | - | -
Galactonate dehydratase | D-Galactonate → 2-Dehydro-3-deoxy-D-galactonate + H2O | cytosol | 4.2.1.140, 4.2.1.6 | - | -
2-dehydro-3-deoxygalactonokinase | 2-Dehydro-3-deoxy-D-galactonate + ATP → 2-Dehydro-3-deoxy-D-galactonate 6-phosphate + ADP + H+ | cytosol | 2.7.1.178, 2.7.1.58 | - | -
Aldose-1-epimerase | Beta D-Galactose → D-Galactose | periplasm | 5.1.3.3 | k141_96_171 | -
A-galactosidase (melibiose) | H2O + Melibiose → D-Galactose + D-Glucose | cytosol | 3.2.1.22 | k141_101_1 or k141_101_43 or k141_96_5 | -
Galactokinase | ATP + D-Galactose ⇌ ADP + Alpha-D-Galactose 1-phosphate + H+ | cytosol | 2.7.1.6 | k141_79_12 | -
Galactitol-1-phosphate dehydrogenase | Galactitol 1-phosphate + NAD+ ⇌ H+ + NADH + D-Tagatose 6-phosphate | cytosol | 1.1.1.251 | k141_96_82 | -
Phosphofructokinase | ATP + D-Tagatose 6-phosphate → ADP + H+ + D-Tagatose 1,6-biphosphate | cytosol | 2.7.1.11, 2.7.1.144, 2.7.1.56 | k141_144_59 or k141_159_229 | -
Glucuronate isomerase (D-glucuronate) | D-Glucuronate ⇌ D-Fructuronate | cytosol | 5.3.1.12 | k141_48_92 | -
Mannonate oxidoreductase | D-Mannonate + NAD+ ⇌ D-Fructuronate + H+ + NADH | cytosol | 1.1.1.57 | - | -
Glucuronate isomerase (D-galacturonate) | D-Galacturonate ⇌ D-Tagaturonate | cytosol | 5.3.1.12 | k141_48_92 | -
Tagaturonate reductase | D-Altronate + NAD+ ⇌ H+ + NADH + D-Tagaturonate | cytosol | 1.1.1.58 | k141_48_94 | -
Hydroxypyruvate reductase (NADH) | H+ + Hydroxypyruvate + NADH → (R)-Glycerate + NAD+ | cytosol | 1.1.1.26, 1.1.1.29, 1.1.1.81 | k141_144_54 or k141_1_145 or k141_29_66 or k141_56_79 | -
Hydroxypyruvate reductase (NADPH) | H+ + Hydroxypyruvate + NADPH → (R)-Glycerate + NADP+ | cytosol | 1.1.1.79, 1.1.1.81 | k141_144_54 or k141_1_145 or k141_29_66 | -
Ketoinositol reductase | 2-Inosose + H+ + NADPH → Myo-Inositol + NADP+ | cytosol | - | k141_121_122 | -
B-galactosidase | H2O + Lactose → D-Galactose + D-Glucose | cytosol | 3.2.1.108, 3.2.1.23 | k141_118_19 or k141_131_9 or k141_47_166 or k141_48_300 | -
B-galactosidase | H2O + Lactose → D-Galactose + D-Glucose | periplasm | 3.2.1.108, 3.2.1.23 | k141_96_131 | -
Lyxose isomerase | L-Lyxose → L-Xylulose | cytosol | 5.3.1.- | k141_128_211 | -
L-xylulokinase | ATP + L-Xylulose → ADP + H+ + L-Xylulose 5-phosphate | cytosol | 2.7.1.53 | - | -
L-xylulose 5-phosphate 3-epimerase | L-Xylulose 5-phosphate → L-Ribulose 5-phosphate | cytosol | 5.-.-.-, 5.1.3.22 | - | -
Malate decarboxylating oxidoreductase (decarboxylating) | D-Malate + NAD+ → CO2 + NADH + Pyruvate | cytosol | 1.1.1.83 | k141_41_6 | -
D-mannonate hydrolyase | D-Mannonate → 2-Dehydro-3-deoxy-D-gluconate + H2O | cytosol | 4.2.1.8 | k141_126_136 or k141_27_78 | -
2-Oxobutanoate formate lyase | 2-Oxobutanoate + CoA → Formate + Propanoyl-CoA | cytosol | 2.3.1.54 | k141_126_144 or k141_57_17 or (k141_126_144 and k141_126_145) or (k141_57_17 and k141_57_18) | -
Phosphoglycolate phosphatase | 2-Phosphoglycolate + H2O → Glycolate + Phosphate | cytosol | 3.1.3.18 | k141_131_45 or k141_50_110 or k141_94_135 | -
Phosphomannomutase | D-Mannose 1-phosphate ⇌ D-Mannose 6-phosphate | cytosol | 5.4.2.8 | k141_1_172 or k141_56_115 | -
Mannose 6-phosphate phosphatase | H2O + D-Mannose 6-phosphate → D-Mannose + Phosphate | cytosol | - | k141_140_19 or k141_144_63 | -
Hexokinase (D-mannose:ATP) | ATP + D-Mannose → ADP + H+ + D-Mannose 6-phosphate | cytosol | 2.7.1.1, 2.7.1.7 | k141_120_3 or k141_34_17 | -
Propane-1,2-diol:NADP+ 1-oxidoreductase | H+ + D-Lactaldehyde + NADPH → (R)-Propane-1,2-diol + NADP+ | cytosol | 1.1.1 | k141_27_128 | -
Phosphopentomutase | Alpha-D-Ribose 1-phosphate ⇌ Alpha-D-Ribose 5-phosphate | cytosol | 5.4.2.2, 5.4.2.7 | k141_1_172 or k141_56_115 | -
Ribose 5-phosphate phosphatase | H2O + Alpha-D-Ribose 5-phosphate → Phosphate + D-Ribose | cytosol | - | k141_140_19 or k141_144_63 | -
Ribokinase | ATP + D-Ribose → ADP + H+ + Alpha-D-Ribose 5-phosphate | cytosol | 2.7.1.15 | k141_121_44 or k141_121_45 | -
L-rhamnose isomerase | L-Rhamnose ⇌ L-Rhamnulose | cytosol | 5.3.1.14 | k141_128_211 | -
Rhamnulokinase | ATP + L-Rhamnulose → ADP + H+ + L-Rhamnulose 1-phosphate | cytosol | 2.7.1.5 | k141_128_210 | -
Sucrose hydrolyzing enzyme | H2O + Sucrose → D-Fructose + D-Glucose | cytosol | 2.4.1.10, 2.4.1.4, 2.4.1.9, 3.2.1.10, 3.2.1.20, 3.2.1.26, 3.2.1.48 | k141_15_5 or k141_83_5 or k141_96_5 | -
Trehalose-6-phosphate hydrolase | H2O + Alpha,alpha'-Trehalose 6-phosphate → D-Glucose 6-phosphate + D-Glucose | cytosol | 3.2.1.122, 3.2.1.93 | k141_138_3 or k141_96_5 | -
UDP-N-acetyl-D-glucosamine pyrophosphohydrolase (periplasm) | H2O + UDP-N-acetyl-D-glucosamine → N-Acetyl-D-glucosamine 1-phosphate + 2 H+ + UMP | periplasm | 3.6.1.45 | k141_120_13 | -
N-acetyl-D-glucosamine 1-phosphatase (periplasm) | N-Acetyl-D-glucosamine 1-phosphate + H2O → N-Acetyl-D-glucosamine + Phosphate | periplasm | 3.1.3.10 | - | -
UDPglucose 4-epimerase | UDPglucose ⇌ UDPgalactose | cytosol | 5.1.3.2 | k141_129_66 or k141_159_109 or k141_159_180 or k141_29_13 or k141_29_172 | -
Acyl-CoA dehydrogenase (pentanoyl-CoA) | FAD + Pentanoyl-CoA ⇌ FADH2 + Pent-2-enoyl-CoA | cytosol | - | k141_41_56 | -
Xylose isomerase | D-Xylose ⇌ D-Xylulose | cytosol | 5.3.1.5 | k141_158_91 | -
Xylulokinase | ATP + D-Xylulose → ADP + H+ + D-Xylulose 5-phosphate | cytosol | 2.7.1.17 | k141_157_2 or k141_158_92 or k141_94_26 | -
Phenylacetate-CoA ligase | ATP + CoA + Phenylacetic acid → AMP + Phenylacetyl-CoA + Diphosphate | cytosol | 6.2.1.30 | k141_32_47 | -
Phenylacetyl-CoA thioesterase | H2O + Phenylacetyl-CoA → CoA + H+ + Phenylacetic acid | cytosol | - | - | -